Carnobacterium_maltaromaticum_A41_bc85_testmultiplegenomes (TheMEMOLab/SalmonMicrobialGenomeAtlas_SMGA): Pantothenate and CoA biosynthesis
Organism: Carnobacterium maltaromaticum
10 reactions and 13 genes.
The model file names no subsystems; reactions are grouped by the subsystem or pathway that their identifiers have in BiGG, VMH, KEGG or MetaCyc, so a group may be only a fragment of its pathway.

- ATP + Pantetheine -> ADP + H+ + Pantetheine 4'-phosphate in the cytosol. ATP pantothenate 4 phosphotransferase (EC 2.7.1.33, 2.7.1.34), encoded by Carnobacterium_maltaromaticum_A41_bc85__testmultiplegenomes.RAST.CDS.3339.
- ATP + Pantetheine 4'-phosphate -> Diphosphate + Dephospho-CoA in the cytosol. ATP pantetheine 4 phosphate adenylyltransferase (EC 2.7.7.3), encoded by Carnobacterium_maltaromaticum_A41_bc85__testmultiplegenomes.RAST.CDS.1646 or Carnobacterium_maltaromaticum_A41_bc85__testmultiplegenomes.RAST.CDS.1645.
- ATP + Dephospho-CoA -> ADP + H+ + Coenzyme A in the cytosol. ATP dephospho CoA 3 phosphotransferase (EC 2.7.1.24), encoded by Carnobacterium_maltaromaticum_A41_bc85__testmultiplegenomes.RAST.CDS.1356.
- H+ + Nicotinamide adenine dinucleotide phosphate - reduced + alac_S <-> Nicotinamide adenine dinucleotide phosphate + (R)-2,3-Dihydroxy-3-methylbutanoate in the cytosol. 2 3 Dihydroxy 3 methylbutanoate NADP plus oxidoreductase isomerizing (EC 1.1.1.86), encoded by Carnobacterium_maltaromaticum_A41_bc85__testmultiplegenomes.RAST.CDS.4238 or Carnobacterium_maltaromaticum_A41_bc85__testmultiplegenomes.RAST.CDS.4237.
- (R)-2,3-Dihydroxy-3-methylbutanoate -> H2O + 3-Methyl-2-oxobutanoate in the cytosol. 2 3 Dihydroxy 3 methylbutanoate hydro lyase (EC 4.2.1.9), encoded by Carnobacterium_maltaromaticum_A41_bc85__testmultiplegenomes.RAST.CDS.4244 or Carnobacterium_maltaromaticum_A41_bc85__testmultiplegenomes.RAST.CDS.4243.
- Coenzyme A + Apoprotein <-> Adenosine 3',5'-bisphosphate + ACP in the cytosol. CoA apo acyl carrier protein pantetheinephosphotransferase (EC 2.7.8.-, 2.7.8.7), encoded by Carnobacterium_maltaromaticum_A41_bc85__testmultiplegenomes.RAST.CDS.740.
- ATP + pnto_R -> ADP + H+ + D-4'-Phosphopantothenate in the cytosol. ATP pantothenate 4 phosphotransferase (EC 2.7.1.33), encoded by Carnobacterium_maltaromaticum_A41_bc85__testmultiplegenomes.RAST.CDS.3339.
- CTP + L-Cysteine + D-4'-Phosphopantothenate -> 2 H+ + Diphosphate + CMP + N-((R)-4-Phosphopantothenoyl)-L-cysteine in the cytosol. 4 Phosphopantothenate L cysteine ligase (EC 6.3.2.5), encoded by Carnobacterium_maltaromaticum_A41_bc85__testmultiplegenomes.RAST.CDS.1732 or Carnobacterium_maltaromaticum_A41_bc85__testmultiplegenomes.RAST.CDS.1731 or Carnobacterium_maltaromaticum_A41_bc85__testmultiplegenomes.RAST.CDS.1730 or Carnobacterium_maltaromaticum_A41_bc85__testmultiplegenomes.RAST.CDS.1733.
- H+ + N-((R)-4-Phosphopantothenoyl)-L-cysteine -> CO2 + Pantetheine 4'-phosphate in the cytosol. N R 4 Phosphopantothenoyl L cysteine carboxy lyase (EC 4.1.1.36), encoded by Carnobacterium_maltaromaticum_A41_bc85__testmultiplegenomes.RAST.CDS.1731 or Carnobacterium_maltaromaticum_A41_bc85__testmultiplegenomes.RAST.CDS.1730 or Carnobacterium_maltaromaticum_A41_bc85__testmultiplegenomes.RAST.CDS.1733 or Carnobacterium_maltaromaticum_A41_bc85__testmultiplegenomes.RAST.CDS.1732.
- ATP + L-Cysteine + D-4'-Phosphopantothenate -> 2 H+ + Diphosphate + AMP + N-((R)-4-Phosphopantothenoyl)-L-cysteine in the cytosol. 4 Phosphopantothenate L cysteine ligase (EC 6.3.2.5, 6.3.2.51), encoded by Carnobacterium_maltaromaticum_A41_bc85__testmultiplegenomes.RAST.CDS.1732 or Carnobacterium_maltaromaticum_A41_bc85__testmultiplegenomes.RAST.CDS.1731 or Carnobacterium_maltaromaticum_A41_bc85__testmultiplegenomes.RAST.CDS.1733 or Carnobacterium_maltaromaticum_A41_bc85__testmultiplegenomes.RAST.CDS.1730.

Genes: Carnobacterium_maltaromaticum_A41_bc85__testmultiplegenomes.RAST.CDS.1356, Carnobacterium_maltaromaticum_A41_bc85__testmultiplegenomes.RAST.CDS.4244, Carnobacterium_maltaromaticum_A41_bc85__testmultiplegenomes.RAST.CDS.4243, Carnobacterium_maltaromaticum_A41_bc85__testmultiplegenomes.RAST.CDS.3339, Carnobacterium_maltaromaticum_A41_bc85__testmultiplegenomes.RAST.CDS.1646, Carnobacterium_maltaromaticum_A41_bc85__testmultiplegenomes.RAST.CDS.1645, Carnobacterium_maltaromaticum_A41_bc85__testmultiplegenomes.RAST.CDS.4238, Carnobacterium_maltaromaticum_A41_bc85__testmultiplegenomes.RAST.CDS.4237, Carnobacterium_maltaromaticum_A41_bc85__testmultiplegenomes.RAST.CDS.1731, Carnobacterium_maltaromaticum_A41_bc85__testmultiplegenomes.RAST.CDS.1730, Carnobacterium_maltaromaticum_A41_bc85__testmultiplegenomes.RAST.CDS.1733, Carnobacterium_maltaromaticum_A41_bc85__testmultiplegenomes.RAST.CDS.1732, Carnobacterium_maltaromaticum_A41_bc85__testmultiplegenomes.RAST.CDS.740